Terpenoid backbone biosynthesis in an organism or community that the file does not name
Subsystem of SRR9222281.asm1 (Gibbons-Lab/2021_microbiome_course_data), a genome-scale metabolic model of an organism or community that the file does not name. It holds 6 reactions and 6 genes.
The model file names no subsystems; reactions are grouped by the subsystem or pathway that their identifiers have in BiGG, VMH, KEGG or MetaCyc, so a group may be only a fragment of its pathway.

reaction | equation | compartment | EC | gene rule | PMID
MECDPDH4E | 2-C-methyl-D-erythritol 2,4-cyclodiphosphate + Reduced ferredoxin + H+ ⇌ Oxidized ferredoxin + 1-hydroxy-2-methyl-2-(E)-butenyl 4-diphosphate + H2O | cytosol | - | k141_9_68 | -
1-hydroxy-2-methyl-2-(E)-butenyl 4-diphosphate reductase (dmpp) | 1-hydroxy-2-methyl-2-(E)-butenyl 4-diphosphate + H+ + NADPH → Dimethylallyl diphosphate + H2O + NADP+ | cytosol | 1.17.1.2 | k141_1585_56 | -
1-hydroxy-2-methyl-2-(E)-butenyl 4-diphosphate reductase (ipdp) | 1-hydroxy-2-methyl-2-(E)-butenyl 4-diphosphate + H+ + NADPH → H2O + Isopentenyl diphosphate + NADP+ | cytosol | 1.17.1.2 | k141_1585_56 | -
Geranylgeranyltranstransferase | Geranylgeranyl diphosphate + Isopentenyl diphosphate → All trans Pentaprenyl diphosphate + Diphosphate | cytosol | 2.5.1.81 | k141_1125_72 or k141_1387_3 or k141_2493_1 or k141_481_172 | -
Trans pentaprenyltranstransferase | Isopentenyl diphosphate + All trans Pentaprenyl diphosphate → All trans Hexaprenyl diphosphate + Diphosphate | cytosol | 2.5.1.- | k141_1387_3 or k141_481_172 | -
2C-methyl-D-erythritol 2,4 cyclodiphosphate dehydratase | 2-C-methyl-D-erythritol 2,4-cyclodiphosphate + NADPH → 1-hydroxy-2-methyl-2-(E)-butenyl 4-diphosphate + H2O + NADP+ | cytosol | - | k141_9_68 | -

Genes: k141_1585_56, k141_1125_72, k141_1387_3, k141_2493_1, k141_481_172, k141_9_68